Cardiolipin Biosynthesis CL(15:0/18:0/20:0/i-20:0) (SMP0662325)

Organism: Rattus norvegicus
Category: Metabolite Pathway / Metabolic
Propagated by homology from SMP0221809

Summary:
Cardiolipin (CL) is an important component of the inner mitochondrial membrane where it constitutes about 20% of the total lipid composition. It is essential for the optimal function of numerous enzymes that are involved in mitochondrial energy metabolism (Wikipedia). Cardiolipin biosynthesis occurs mainly in the mitochondria, but there also exists an alternative synthesis route for CDP-diacylglycerol that takes place in the endoplasmic reticulum. This second route may supplement this pathway. All membrane-localized enzymes are coloured dark green in the image. First, dihydroxyacetone phosphate (or glycerone phosphate) from glycolysis is used by the cytosolic enzyme glycerol-3-phosphate dehydrogenase [NAD(+)] to synthesize sn-glycerol 3-phosphate. Second, the mitochondrial outer membrane enzyme glycerol-3-phosphate acyltransferase esterifies an acyl-group to the sn-1 position of sn-glycerol 3-phosphate to form 1-acyl-sn-glycerol 3-phosphate (lysophosphatidic acid or LPA). Third, the enzyme 1-acyl-sn-glycerol-3-phosphate acyltransferase converts LPA into phosphatidic acid (PA or 1,2-diacyl-sn-glycerol 3-phosphate) by esterifying an acyl-group to the sn-2 position of the glycerol backbone. PA is then transferred to the inner mitochondrial membrane to continue cardiolipin synthesis. Fourth, magnesium-dependent phosphatidate cytidylyltransferase catalyzes the conversion of PA into CDP-diacylglycerol. Fifth, CDP-diacylglycerol--glycerol-3-phosphate 3-phosphatidyltransferase synthesizes phosphatidylglycerophosphate (PGP). Sixth, phosphatidylglycerophosphatase and protein-tyrosine phosphatase dephosphorylates PGP to form phosphatidylglycerol (PG). Last, cardiolipin synthase catalyzes the synthesis of cardiolipin by transferring a phosphatidyl group from a second CDP-diacylglycerol to PG. It requires a divalent metal cation cofactor.

References:
PMID 15057822, PMID 22673903, PMID 15489334, PMID 15632090